A KEGG organism pathway
Organism: Chlamydia pecorum E58 (Prokaryotes > Bacteria > Chlamydiota > Chlamydia) (part 2 of 3)
Projected from a reference pathway through KEGG orthologs, so not all of it need apply to this organism.

## Reaction sequence 15 (genes listed for only part of it)
(11) Sedoheptulose 7-phosphate + D-Glyceraldehyde 3-phosphate <=> D-Ribose 5-phosphate + D-Xylulose 5-phosphate. Reaction R01641 (tkt), as in step 6 of reaction sequence 2.
(12) D-Ribose 5-phosphate <=> D-Ribulose 5-phosphate. Reaction R01056 (rpiA), as in step 5 of reaction sequence 2.
(13) From the product of step 11: D-Xylulose 5-phosphate <=> D-Ribulose 5-phosphate. Reaction R01529 (rpe), as in step 4 of reaction sequence 2.
(14) D-Ribulose 5-phosphate <=> D-Ribulose 1,5-bisphosphate. Reaction R01523. No gene is listed for this step.

## Reaction sequence 16 (genes listed for only part of it)
(1) GTP <=> 2,5-Diamino-6-(5-phospho-D-ribosylamino)pyrimidin-4(3H)-one. GTP + 4 H2O <=> Formate + 2,5-Diamino-6-(5-phospho-D-ribosylamino)pyrimidin-4(3H)-one + 2 Orthophosphate (R00425, EC 3.5.4.25). Catalysed by 3,4-dihydroxy 2-butanone 4-phosphate synthase / GTP cyclohydrolase II: G5S_0169.
(2) 2,5-Diamino-6-(5-phospho-D-ribosylamino)pyrimidin-4(3H)-one <=> 5-Amino-6-(5'-phosphoribosylamino)uracil. 2,5-Diamino-6-(5-phospho-D-ribosylamino)pyrimidin-4(3H)-one + H2O <=> 5-Amino-6-(5'-phosphoribosylamino)uracil + Ammonia (R03459, EC 3.5.4.26). Catalysed by diaminohydroxyphosphoribosylaminopyrimidine deaminase / 5-amino-6-(5-phosphoribosylamino)uracil reductase: ribD (G5S_0170).
(3) 5-Amino-6-(5'-phosphoribosylamino)uracil <=> 5-Amino-6-(5'-phospho-D-ribitylamino)uracil. 5-Amino-6-(5'-phospho-D-ribitylamino)uracil + NADP+ <=> 5-Amino-6-(5'-phosphoribosylamino)uracil + NADPH + H+ (R03458, EC 1.1.1.193). Catalysed by diaminohydroxyphosphoribosylaminopyrimidine deaminase / 5-amino-6-(5-phosphoribosylamino)uracil reductase: ribD.
(4) 5-Amino-6-(5'-phospho-D-ribitylamino)uracil <=> 5-Amino-6-(1-D-ribitylamino)uracil. Reaction R07280. No gene is listed for this step.
(5) New starting compound: D-Ribulose 5-phosphate <=> L-3,4-Dihydroxybutan-2-one 4-phosphate. D-Ribulose 5-phosphate <=> L-3,4-Dihydroxybutan-2-one 4-phosphate + Formate (R07281, EC 4.1.99.12). Catalysed by 3,4-dihydroxy 2-butanone 4-phosphate synthase / GTP cyclohydrolase II: G5S_0169.
(6) 5-Amino-6-(1-D-ribitylamino)uracil + L-3,4-Dihydroxybutan-2-one 4-phosphate <=> 6,7-Dimethyl-8-(D-ribityl)lumazine. 5-Amino-6-(1-D-ribitylamino)uracil + L-3,4-Dihydroxybutan-2-one 4-phosphate <=> 6,7-Dimethyl-8-(D-ribityl)lumazine + 2 H2O + Orthophosphate (R04457, EC 2.5.1.78). Catalysed by 6,7-dimethyl-8-ribityllumazine synthase: ribH (G5S_0168).
(7) 6,7-Dimethyl-8-(D-ribityl)lumazine <=> Riboflavin. 2 6,7-Dimethyl-8-(D-ribityl)lumazine <=> Riboflavin + 5-Amino-6-(1-D-ribitylamino)uracil (R00066, EC 2.5.1.9). Catalysed by riboflavin synthase: ribE (G5S_0536).
(8) Riboflavin <=> FMN. ATP + Riboflavin <=> ADP + FMN (R00549, EC 2.7.1.26). Catalysed by riboflavin kinase / FMN adenylyltransferase: ribF (G5S_0815).
(9) FMN <=> FAD. ATP + FMN <=> Diphosphate + FAD (R00161, EC 2.7.7.2). Catalysed by riboflavin kinase / FMN adenylyltransferase: ribF.

## Reaction sequence 17 (genes listed for only part of it)
(1) UDP-N-acetyl-alpha-D-glucosamine <=> UDP-3-O-(3-hydroxytetradecanoyl)-N-acetylglucosamine. (3R)-3-Hydroxytetradecanoyl-[acyl-carrier protein] + UDP-N-acetyl-alpha-D-glucosamine <=> Acyl-carrier protein + UDP-3-O-(3-hydroxytetradecanoyl)-N-acetylglucosamine (R04567, EC 2.3.1.129). Catalysed by UDP-N-acetylglucosamine acyltransferase: lpxA (G5S_0395).
(2) UDP-3-O-(3-hydroxytetradecanoyl)-N-acetylglucosamine <=> UDP-3-O-(3-hydroxytetradecanoyl)-D-glucosamine. UDP-3-O-(3-hydroxytetradecanoyl)-N-acetylglucosamine + H2O <=> UDP-3-O-(3-hydroxytetradecanoyl)-D-glucosamine + Acetate (R04587, EC 3.5.1.108). Catalysed by UDP-3-O-[3-hydroxymyristoyl] N-acetylglucosamine deacetylase: lpxC (G5S_0393).
(3) UDP-3-O-(3-hydroxytetradecanoyl)-D-glucosamine <=> UDP-2,3-bis(3-hydroxytetradecanoyl)glucosamine. UDP-3-O-(3-hydroxytetradecanoyl)-D-glucosamine + (3R)-3-Hydroxytetradecanoyl-[acyl-carrier protein] <=> UDP-2,3-bis(3-hydroxytetradecanoyl)glucosamine + Acyl-carrier protein (R04550, EC 2.3.1.191). Catalysed by UDP-3-O-[3-hydroxymyristoyl] glucosamine N-acyltransferase: lpxD (G5S_0834).
(4) UDP-2,3-bis(3-hydroxytetradecanoyl)glucosamine <=> Lipid X. Reaction R04549. No gene is listed for this step.
(5) UDP-2,3-bis(3-hydroxytetradecanoyl)glucosamine + Lipid X <=> Lipid A disaccharide. UDP-2,3-bis(3-hydroxytetradecanoyl)glucosamine + Lipid X <=> UDP + Lipid A disaccharide (R04606, EC 2.4.1.182). Catalysed by lipid-A-disaccharide synthase: lpxB (G5S_0069).
(6) Lipid A disaccharide <=> 2,3,2'3'-Tetrakis(3-hydroxytetradecanoyl)-D-glucosaminyl-1,6-beta-D-glucosamine 1,4'-bisphosphate. ATP + Lipid A disaccharide <=> ADP + 2,3,2'3'-Tetrakis(3-hydroxytetradecanoyl)-D-glucosaminyl-1,6-beta-D-glucosamine 1,4'-bisphosphate (R04657, EC 2.7.1.130). Catalysed by tetraacyldisaccharide 4'-kinase: lpxK (G5S_0540).
(7) 2,3,2'3'-Tetrakis(3-hydroxytetradecanoyl)-D-glucosaminyl-1,6-beta-D-glucosamine 1,4'-bisphosphate <=> 3-Deoxy-D-manno-octulosonyl-lipid IV(A). 2,3,2'3'-Tetrakis(3-hydroxytetradecanoyl)-D-glucosaminyl-1,6-beta-D-glucosamine 1,4'-bisphosphate + CMP-3-deoxy-D-manno-octulosonate <=> 3-Deoxy-D-manno-octulosonyl-lipid IV(A) + CMP (R04658, EC 2.4.99.12). Catalysed by 3-deoxy-D-manno-octulosonic-acid transferase: G5S_0988.
(8) 3-Deoxy-D-manno-octulosonyl-lipid IV(A) <=> KDO2-lipid IVA. 3-Deoxy-D-manno-octulosonyl-lipid IV(A) + CMP-3-deoxy-D-manno-octulosonate <=> KDO2-lipid IVA + CMP (R05074, EC 2.4.99.13). Catalysed by 3-deoxy-D-manno-octulosonic-acid transferase: G5S_0988.
(9) KDO2-lipid IVA <=> Lauroyl-KDO2-lipid IV(A). Dodecanoyl-[acyl-carrier protein] + KDO2-lipid IVA <=> Lauroyl-KDO2-lipid IV(A) + Acyl-carrier protein (R05146, EC 2.3.1.241). Catalysed by Kdo2-lipid IVA lauroyltransferase/acyltransferase: G5S_1049.
(10) Lauroyl-KDO2-lipid IV(A) <=> KDO2-lipid A. Reaction R05075. No gene is listed for this step.

## Reaction sequence 18 (genes listed for only part of it)
(1) Oxaloacetate <=> Phosphoenolpyruvate. GTP + Oxaloacetate <=> GDP + Phosphoenolpyruvate + CO2 (R00431, EC 4.1.1.32). Catalysed by phosphoenolpyruvate carboxykinase (GTP): G5S_0191. Alternatively: ITP + Oxaloacetate <=> IDP + Phosphoenolpyruvate + CO2 (R00726, EC 4.1.1.32). Catalysed by phosphoenolpyruvate carboxykinase (GTP): G5S_0191.
(2) Phosphoenolpyruvate <=> 2-Phospho-D-glycerate. Reaction R00658 (eno), as in step 5 of reaction sequence 7.
(3) 2-Phospho-D-glycerate <=> 3-Phospho-D-glycerate. Reaction R01518 (pgm), as in step 4 of reaction sequence 7.
(4) 3-Phospho-D-glycerate <=> 3-Phospho-D-glyceroyl phosphate. Reaction R01512 (pgk), as in step 3 of reaction sequence 7.
(5) 3-Phospho-D-glyceroyl phosphate <=> D-Glyceraldehyde 3-phosphate. Reaction R01061 (gap), as in step 2 of reaction sequence 7.
(6) D-Glyceraldehyde 3-phosphate <=> Glycerone phosphate. Reaction R01015 (tpiA), as in step 1 of reaction sequence 7.
(7) Glycerone phosphate + D-Glyceraldehyde 3-phosphate <=> D-Fructose 1,6-bisphosphate. Reaction R01068 (G5S_0856), as in step 5 of reaction sequence 15.
(8) D-Fructose 1,6-bisphosphate <=> D-Fructose 6-phosphate. Reaction R00762. No gene is listed for this step.

## Reaction sequence 19 (genes listed for only part of it)
(1) D-Glyceraldehyde 3-phosphate + Pyruvate <=> 1-Deoxy-D-xylulose 5-phosphate. Pyruvate + D-Glyceraldehyde 3-phosphate <=> 1-Deoxy-D-xylulose 5-phosphate + CO2 (R05636, EC 2.2.1.7). Catalysed by 1-deoxy-D-xylulose-5-phosphate synthase: dxs (G5S_0647).
(2) 1-Deoxy-D-xylulose 5-phosphate <=> 2-C-Methyl-D-erythritol 4-phosphate. 2-C-Methyl-D-erythritol 4-phosphate + NADP+ <=> 1-Deoxy-D-xylulose 5-phosphate + NADPH + H+ (R05688, EC 1.1.1.267). Catalysed by 1-deoxy-D-xylulose-5-phosphate reductoisomerase: dxr (G5S_0790).
(3) 2-C-Methyl-D-erythritol 4-phosphate <=> 4-(Cytidine 5'-diphospho)-2-C-methyl-D-erythritol. 2-C-Methyl-D-erythritol 4-phosphate + CTP <=> 4-(Cytidine 5'-diphospho)-2-C-methyl-D-erythritol + Diphosphate (R05633, EC 2.7.7.60). Catalysed by 2-C-methyl-D-erythritol 4-phosphate cytidylyltransferase: ispD (G5S_0479).
(4) 4-(Cytidine 5'-diphospho)-2-C-methyl-D-erythritol <=> 2-Phospho-4-(cytidine 5'-diphospho)-2-C-methyl-D-erythritol. 4-(Cytidine 5'-diphospho)-2-C-methyl-D-erythritol + ATP <=> 2-Phospho-4-(cytidine 5'-diphospho)-2-C-methyl-D-erythritol + ADP (R05634, EC 2.7.1.148). Catalysed by 4-diphosphocytidyl-2-C-methyl-D-erythritol kinase: ispE (G5S_0082).
(5) 2-Phospho-4-(cytidine 5'-diphospho)-2-C-methyl-D-erythritol <=> 2-C-Methyl-D-erythritol 2,4-cyclodiphosphate. 2-Phospho-4-(cytidine 5'-diphospho)-2-C-methyl-D-erythritol <=> 2-C-Methyl-D-erythritol 2,4-cyclodiphosphate + CMP (R05637, EC 4.6.1.12). Catalysed by 2-C-methyl-D-erythritol 2,4-cyclodiphosphate synthase: ispF (G5S_0518).
(6) 2-C-Methyl-D-erythritol 2,4-cyclodiphosphate <=> 1-Hydroxy-2-methyl-2-butenyl 4-diphosphate. 2-C-Methyl-D-erythritol 2,4-cyclodiphosphate + 2 Reduced ferredoxin <=> 1-Hydroxy-2-methyl-2-butenyl 4-diphosphate + H2O + 2 Oxidized ferredoxin (R08689, EC 1.17.7.1). Catalysed by (E)-4-hydroxy-3-methylbut-2-enyl-diphosphate synthase: ispG (G5S_0764). Alternatively: 1-Hydroxy-2-methyl-2-butenyl 4-diphosphate + H2O + Oxidized flavodoxin <=> 2-C-Methyl-D-erythritol 2,4-cyclodiphosphate + Reduced flavodoxin (R10859, EC 1.17.7.3). Catalysed by (E)-4-hydroxy-3-methylbut-2-enyl-diphosphate synthase: ispG.
(7) 1-Hydroxy-2-methyl-2-butenyl 4-diphosphate <=> Isopentenyl diphosphate. 1-Hydroxy-2-methyl-2-butenyl 4-diphosphate + 2 Reduced ferredoxin + 2 H+ <=> Isopentenyl diphosphate + 2 Oxidized ferredoxin + H2O (R05884, EC 1.17.7.4). Catalysed by 4-hydroxy-3-methylbut-2-en-1-yl diphosphate reductase: ispH (G5S_0012).
(8) Isopentenyl diphosphate <=> Dimethylallyl diphosphate. Reaction R01123. No gene is listed for this step.

## Reaction sequence 20 (genes listed for only part of it)
(1) Malonyl-[acyl-carrier protein] <=> Malonyl-[acp] methyl ester. Reaction R09543. No gene is listed for this step.
(2) Malonyl-[acp] methyl ester <=> 3-Ketoglutaryl-[acp] methyl ester. Malonyl-[acp] methyl ester + Malonyl-[acyl-carrier protein] <=> 3-Ketoglutaryl-[acp] methyl ester + CO2 + Acyl-carrier protein (R10115, EC 2.3.1.179). Catalysed by 3-oxoacyl-[acyl-carrier-protein] synthase II: G5S_0116.
(3) 3-Ketoglutaryl-[acp] methyl ester <=> 3-Hydroxyglutaryl-[acp] methyl ester. 3-Ketoglutaryl-[acp] methyl ester + NADPH + H+ <=> 3-Hydroxyglutaryl-[acp] methyl ester + NADP+ (R10116, EC 1.1.1.100). Catalysed by 3-oxoacyl-[acyl-carrier protein] reductase: fabG, G5S_1097.
(4) 3-Hydroxyglutaryl-[acp] methyl ester <=> Enoylglutaryl-[acp] methyl ester. 3-Hydroxyglutaryl-[acp] methyl ester <=> Enoylglutaryl-[acp] methyl ester + H2O (R10117, EC 4.2.1.59). Catalysed by 3-hydroxyacyl-[acyl-carrier-protein] dehydratase: fabZ.
(5) Enoylglutaryl-[acp] methyl ester <=> Glutaryl-[acp] methyl ester. Enoylglutaryl-[acp] methyl ester + NADPH + H+ <=> Glutaryl-[acp] methyl ester + NADP+ (R10118, EC 1.3.1.10). Catalysed by enoyl-[acyl-carrier protein] reductase I: G5S_0728.
(6) Glutaryl-[acp] methyl ester <=> 3-Ketopimeloyl-[acp] methyl ester. Glutaryl-[acp] methyl ester + Malonyl-[acyl-carrier protein] <=> 3-Ketopimeloyl-[acp] methyl ester + CO2 + Acyl-carrier protein (R10119, EC 2.3.1.179). Catalysed by 3-oxoacyl-[acyl-carrier-protein] synthase II: G5S_0116.
(7) 3-Ketopimeloyl-[acp] methyl ester <=> 3-Hydroxypimeloyl-[acp] methyl ester. 3-Ketopimeloyl-[acp] methyl ester + NADPH + H+ <=> 3-Hydroxypimeloyl-[acp] methyl ester + NADP+ (R10120, EC 1.1.1.100). Catalysed by 3-oxoacyl-[acyl-carrier protein] reductase: fabG, G5S_1097.
(8) 3-Hydroxypimeloyl-[acp] methyl ester <=> Enoylpimeloyl-[acp] methyl ester. 3-Hydroxypimeloyl-[acp] methyl ester <=> Enoylpimeloyl-[acp] methyl ester + H2O (R10121, EC 4.2.1.59). Catalysed by 3-hydroxyacyl-[acyl-carrier-protein] dehydratase: fabZ.
(9) Enoylpimeloyl-[acp] methyl ester <=> Pimeloyl-[acyl-carrier protein] methyl ester. Enoylpimeloyl-[acp] methyl ester + NADPH + H+ <=> Pimeloyl-[acyl-carrier protein] methyl ester + NADP+ (R10122, EC 1.3.1.10). Catalysed by enoyl-[acyl-carrier protein] reductase I: G5S_0728.
(10) Pimeloyl-[acyl-carrier protein] methyl ester <=> Pimeloyl-[acyl-carrier protein]. Reaction R09725. No gene is listed for this step.

## Reaction sequence 21 (genes listed for only part of it)
(1) L-Glutamyl-tRNA(Glu) <=> (S)-4-Amino-5-oxopentanoate. Reaction R04109 (G5S_0329), as in step 2 of reaction sequence 3.
(2) (S)-4-Amino-5-oxopentanoate <=> 5-Aminolevulinate. Reaction R02272 (hemL), as in step 3 of reaction sequence 3.
(3) 5-Aminolevulinate <=> Porphobilinogen. Reaction R00036 (hemB), as in step 4 of reaction sequence 3.
(4) Porphobilinogen <=> Hydroxymethylbilane. Reaction R00084 (G5S_0678), as in step 5 of reaction sequence 3.
(5) Hydroxymethylbilane <=> Uroporphyrinogen III. Reaction R03165 (hemD), as in step 6 of reaction sequence 3.
(6) Uroporphyrinogen III <=> Coproporphyrinogen III. Reaction R03197 (G5S_0144), as in step 7 of reaction sequence 3.
(7) Coproporphyrinogen III <=> Coproporphyrin III. Coproporphyrinogen III + 3 Oxygen <=> Coproporphyrin III + 3 Hydrogen peroxide (R04178, EC 1.3.3.15). Catalysed by protoporphyrinogen/coproporphyrinogen III oxidase: hemG.
(8) Coproporphyrin III <=> Fe-coproporphyrin III. Fe-coproporphyrin III + 2 H+ <=> Coproporphyrin III + Fe2+ (R11329, EC 4.99.1.9). Catalysed by protoporphyrin/coproporphyrin ferrochelatase: hemH.
(9) Fe-coproporphyrin III <=> Heme. Reaction R11522. No gene is listed for this step.

## Reaction sequence 22 (genes listed for only part of it)
(1) L-Aspartate <=> 4-Phospho-L-aspartate. ATP + L-Aspartate <=> ADP + 4-Phospho-L-aspartate (R00480, EC 2.7.2.4). Catalysed by aspartate kinase: lysC (G5S_1094).
(2) 4-Phospho-L-aspartate <=> L-Aspartate 4-semialdehyde. L-Aspartate 4-semialdehyde + Orthophosphate + NADP+ <=> 4-Phospho-L-aspartate + NADPH + H+ (R02291, EC 1.2.1.11). Catalysed by aspartate-semialdehyde dehydrogenase: asd (G5S_1095).
(3) L-Aspartate 4-semialdehyde <=> (2S,4S)-4-Hydroxy-2,3,4,5-tetrahydrodipicolinate. L-Aspartate 4-semialdehyde + Pyruvate <=> (2S,4S)-4-Hydroxy-2,3,4,5-tetrahydrodipicolinate + H2O (R10147, EC 4.3.3.7). Catalysed by 4-hydroxy-tetrahydrodipicolinate synthase: dapA (G5S_1093).
(4) (2S,4S)-4-Hydroxy-2,3,4,5-tetrahydrodipicolinate <=> 2,3,4,5-Tetrahydrodipicolinate. 2,3,4,5-Tetrahydrodipicolinate + NAD+ + H2O <=> (2S,4S)-4-Hydroxy-2,3,4,5-tetrahydrodipicolinate + NADH + H+ (R04198, EC 1.17.1.8). Catalysed by 4-hydroxy-tetrahydrodipicolinate reductase: dapB (G5S_1096). Alternatively: 2,3,4,5-Tetrahydrodipicolinate + NADP+ + H2O <=> (2S,4S)-4-Hydroxy-2,3,4,5-tetrahydrodipicolinate + NADPH + H+ (R04199, EC 1.17.1.8). Catalysed by 4-hydroxy-tetrahydrodipicolinate reductase: dapB.
(5) 2,3,4,5-Tetrahydrodipicolinate <=> LL-2,6-Diaminoheptanedioate. LL-2,6-Diaminoheptanedioate + 2-Oxoglutarate <=> 2,3,4,5-Tetrahydrodipicolinate + L-Glutamate + H2O (R07613, EC 2.6.1.83). Catalysed by LL-diaminopimelate aminotransferase: G5S_0579.
(6) LL-2,6-Diaminoheptanedioate <=> meso-2,6-Diaminoheptanedioate (R02735, EC 5.1.1.7). Catalysed by diaminopimelate epimerase: dapF (G5S_0553).
(7) meso-2,6-Diaminoheptanedioate <=> L-Lysine. Reaction R00451. No gene is listed for this step.

## Reaction sequence 23 (genes listed for only part of it)
(1) UDP <=> dUDP. Reaction R02018 (nrdA, G5S_0052), as in step 7 of reaction sequence 4.
(2) dUDP <=> dUTP. Reaction R02331 (ndk), as in step 8 of reaction sequence 4.
(3) dUTP <=> dUMP. dUTP + H2O <=> dUMP + Diphosphate (R02100, EC 3.6.1.23). Catalysed by dUTP diphosphatase: dut (G5S_0685).
(4) dUMP <=> dTMP. Reaction R02101 or R06613. No gene is listed for this step.
(5) dTMP <=> dTDP. ATP + dTMP <=> ADP + dTDP (R02094, EC 2.7.4.9). Catalysed by dTMP kinase: tmk (G5S_0865).
(6) dTDP <=> dTTP. ATP + dTDP <=> ADP + dTTP (R02093, EC 2.7.4.6). Catalysed by nucleoside-diphosphate kinase: ndk.

## Reaction sequence 24 (genes listed for only part of it)
(1) AMP <=> IMP. Reaction R00181. No gene is listed for this step.
(2) IMP <=> Inosine. IMP + H2O <=> Inosine + Orthophosphate (R01126, EC 3.1.3.5). Catalysed by 5'/3'-nucleotidase: surE (G5S_0880).
(3) From the substrate of step 1: AMP <=> Adenosine. AMP + H2O <=> Adenosine + Orthophosphate (R00183, EC 3.1.3.5). Catalysed by 5'/3'-nucleotidase: surE.
(4) Adenosine <=> Inosine. Adenosine + H2O <=> Inosine + Ammonia (R01560, EC 3.5.4.4). Catalysed by purine-nucleoside/S-methyl-5'-thioadenosine phosphorylase / adenosine deaminase: G5S_0763.
(5) Inosine <=> Hypoxanthine. Inosine + Orthophosphate <=> Hypoxanthine + alpha-D-Ribose 1-phosphate (R01863, EC 2.4.2.1). Catalysed by purine-nucleoside/S-methyl-5'-thioadenosine phosphorylase / adenosine deaminase: G5S_0763.
(6) Hypoxanthine <=> Xanthine. Reaction R01768 or R01769. No gene is listed for this step.
(7) Xanthine <=> Urate. Reaction R02103 or R02107. No gene is listed for this step.

## Reaction sequence 25
(1) Dimethylallyl diphosphate + Isopentenyl diphosphate <=> Geranyl diphosphate. Dimethylallyl diphosphate + Isopentenyl diphosphate <=> Diphosphate + Geranyl diphosphate (R01658, EC 2.5.1.1). Catalysed by geranylgeranyl diphosphate synthase, type II: G5S_0293.
(2) Geranyl diphosphate + Isopentenyl diphosphate <=> trans,trans-Farnesyl diphosphate. Geranyl diphosphate + Isopentenyl diphosphate <=> Diphosphate + trans,trans-Farnesyl diphosphate (R02003, EC 2.5.1.10). Catalysed by geranylgeranyl diphosphate synthase, type II: G5S_0293.
(3) trans,trans-Farnesyl diphosphate + Isopentenyl diphosphate <=> Geranylgeranyl diphosphate. trans,trans-Farnesyl diphosphate + Isopentenyl diphosphate <=> Diphosphate + Geranylgeranyl diphosphate (R02061, EC 2.5.1.29). Catalysed by geranylgeranyl diphosphate synthase, type II: G5S_0293.

## Reaction sequence 26 (genes listed for only part of it)
(1) D-Ribulose 5-phosphate <=> D-Arabinose 5-phosphate. D-Arabinose 5-phosphate <=> D-Ribulose 5-phosphate (R01530, EC 5.3.1.13). Catalysed by arabinose-5-phosphate isomerase: G5S_0543.
(2) D-Arabinose 5-phosphate <=> 3-Deoxy-D-manno-octulosonate 8-phosphate. 3-Deoxy-D-manno-octulosonate 8-phosphate + Orthophosphate <=> Phosphoenolpyruvate + D-Arabinose 5-phosphate + H2O (R03254, EC 2.5.1.55). Catalysed by 2-dehydro-3-deoxyphosphooctonate aldolase (KDO 8-P synthase): kdsA (G5S_0321).
(3) 3-Deoxy-D-manno-octulosonate 8-phosphate <=> 3-Deoxy-D-manno-octulosonate. Reaction R03350. No gene is listed for this step.
(4) 3-Deoxy-D-manno-octulosonate <=> CMP-3-deoxy-D-manno-octulosonate. CTP + 3-Deoxy-D-manno-octulosonate <=> Diphosphate + CMP-3-deoxy-D-manno-octulosonate (R03351, EC 2.7.7.38). Catalysed by 3-deoxy-manno-octulosonate cytidylyltransferase (CMP-KDO synthetase): kdsB (G5S_0905).

## Reaction sequence 27 (genes listed for only part of it)
(1) Tetrahydrofolate <=> 5,10-Methylenetetrahydrofolate. 5,10-Methylenetetrahydrofolate + Glycine + H2O <=> Tetrahydrofolate + L-Serine (R00945, EC 2.1.2.1). Catalysed by glycine hydroxymethyltransferase: glyA (G5S_0551).
(2) 5,10-Methylenetetrahydrofolate <=> 5,10-Methenyltetrahydrofolate. 5,10-Methylenetetrahydrofolate + NADP+ <=> 5,10-Methenyltetrahydrofolate + NADPH (R01220, EC 1.5.1.5). Catalysed by methylenetetrahydrofolate dehydrogenase (NADP+) / methenyltetrahydrofolate cyclohydrolase: folD (G5S_0798).
(3) 5,10-Methenyltetrahydrofolate <=> 10-Formyltetrahydrofolate. 5,10-Methenyltetrahydrofolate + H2O <=> 10-Formyltetrahydrofolate + H+ (R01655, EC 3.5.4.9). Catalysed by methylenetetrahydrofolate dehydrogenase (NADP+) / methenyltetrahydrofolate cyclohydrolase: folD.
(4) 10-Formyltetrahydrofolate <=> Tetrahydrofolate. Reaction R00943. No gene is listed for this step.

## Reaction sequence 28 (genes listed for only part of it)
(1) IMP <=> N6-(1,2-Dicarboxyethyl)-AMP. Reaction R01135. No gene is listed for this step.
(2) N6-(1,2-Dicarboxyethyl)-AMP <=> AMP. Reaction R01083. No gene is listed for this step.
(3) AMP <=> ADP. ATP + AMP <=> 2 ADP (R00127, EC 2.7.4.3). Catalysed by adenylate kinase: G5S_0019, G5S_0898.
(4) ADP <=> ATP. ATP + NDP <=> ADP + Nucleoside triphosphate (R00331, EC 2.7.4.6). Catalysed by nucleoside-diphosphate kinase: ndk.

## Reaction sequence 29 (genes listed for only part of it)
(1) sn-Glycerol 3-phosphate <=> 1-Acyl-sn-glycerol 3-phosphate. sn-Glycerol 3-phosphate + Acyl-CoA <=> 1-Acyl-sn-glycerol 3-phosphate + CoA (R00851, EC 2.3.1.15). Catalysed by glycerol-3-phosphate O-acyltransferase: G5S_0076.
(2) 1-Acyl-sn-glycerol 3-phosphate <=> Phosphatidate. Phosphatidate + CoA <=> 1-Acyl-sn-glycerol 3-phosphate + Acyl-CoA (R02241, EC 2.3.1.51). Catalysed by 1-acyl-sn-glycerol-3-phosphate acyltransferase: G5S_0111, G5S_0491.
(3) Phosphatidate <=> 1,2-Diacyl-sn-glycerol. Reaction R02239. No gene is listed for this step.
(4) 1,2-Diacyl-sn-glycerol <=> Triacylglycerol. Reaction R02251. No gene is listed for this step.

## Reaction sequence 30 (genes listed for only part of it)
(1) Octanoyl-[acp] <=> [Lipoyl-carrier protein E2]-N6-octanoyl-L-lysine. Reaction R12427. No gene is listed for this step.
(2) [Lipoyl-carrier protein E2]-N6-octanoyl-L-lysine <=> Enzyme N6-(dihydrolipoyl)lysine. [Lipoyl-carrier protein E2]-N6-octanoyl-L-lysine + [Fe-S] cluster scaffold protein carrying a [4Fe-4S]2+ cluster + 2 S-Adenosyl-L-methionine + 2 Reduced [2Fe-2S] ferredoxin + 8 H+ <=> Enzyme N6-(dihydrolipoyl)lysine + [Fe-S] cluster scaffold protein + 2 Hydrogen sulfide + 4 Fe2+ + 2 L-Methionine + 2 5'-Deoxyadenosine + 2 Oxidized [2Fe-2S] ferredoxin (R12423, EC 2.8.1.8). Catalysed by lipoyl synthase: lipA (G5S_0210).
(3) From the substrate of step 1: Octanoyl-[acp] <=> [Glycine cleavage system H]-N6-octanoyl-L-lysine. Reaction R12428. No gene is listed for this step.
(4) [Glycine cleavage system H]-N6-octanoyl-L-lysine <=> Dihydrolipoylprotein. [Glycine cleavage system H]-N6-octanoyl-L-lysine + [Fe-S] cluster scaffold protein carrying a [4Fe-4S]2+ cluster + 2 S-Adenosyl-L-methionine + 2 Reduced [2Fe-2S] ferredoxin + 8 H+ <=> Dihydrolipoylprotein + [Fe-S] cluster scaffold protein + 2 Hydrogen sulfide + 4 Fe2+ + 2 L-Methionine + 2 5'-Deoxyadenosine + 2 Oxidized [2Fe-2S] ferredoxin (R12424, EC 2.8.1.8). Catalysed by lipoyl synthase: lipA.

## Reaction sequence 31 (genes listed for only part of it)
(1) GMP <=> Guanosine. GMP + H2O <=> Guanosine + Orthophosphate (R01227, EC 3.1.3.5). Catalysed by 5'/3'-nucleotidase: surE.
(2) Guanosine <=> Guanine. Guanosine + Orthophosphate <=> Guanine + alpha-D-Ribose 1-phosphate (R02147, EC 2.4.2.1). Catalysed by purine-nucleoside/S-methyl-5'-thioadenosine phosphorylase / adenosine deaminase: G5S_0763.
(3) Guanine <=> Xanthine. Reaction R01676. No gene is listed for this step.
(4) Xanthine <=> Urate. Reaction R02103 or R02107. No gene is listed for this step.

## Further reactions
* 5'-Methylthioadenosine <=> S-Methyl-5-thio-D-ribose 1-phosphate. 5'-Methylthioadenosine + Orthophosphate <=> Adenine + S-Methyl-5-thio-D-ribose 1-phosphate (R01402, EC 2.4.2.28). Catalysed by purine-nucleoside/S-methyl-5'-thioadenosine phosphorylase / adenosine deaminase: G5S_0763.
* trans-Anhydromevalonate 5-phosphate <=> Isopentenyl phosphate. trans-Anhydromevalonate 5-phosphate <=> Isopentenyl phosphate + CO2 (R12895, EC 4.1.1.126). Catalysed by flavin prenyltransferase: G5S_0876.
* D-Fructose 6-phosphate <=> D-Fructose 1,6-bisphosphate. ATP + D-Fructose 6-phosphate <=> ADP + D-Fructose 1,6-bisphosphate (R00756, EC 2.7.1.11). Catalysed by 6-phosphofructokinase 1: G5S_0983.
* Glycine <=> Ammonia. Glycine + Tetrahydrofolate + NAD+ <=> 5,10-Methylenetetrahydrofolate + Ammonia + CO2 + NADH + H+ (R01221, EC 1.4.1.27). Catalysed by dihydrolipoyl dehydrogenase: lpdA; glycine cleavage system H protein: G5S_0698.
* Demethylmenaquinol <=> Menaquinol. Demethylmenaquinol + S-Adenosyl-L-methionine <=> Menaquinol + S-Adenosyl-L-homocysteine (R09736, EC 2.1.1.163). Catalysed by demethylmenaquinone methyltransferase / 2-methoxy-6-polyprenyl-1,4-benzoquinol methylase: G5S_0556.
* 4-Hydroxybenzoate + all-trans-Polyprenyl diphosphate <=> 4-Hydroxy-3-polyprenylbenzoate. all-trans-Polyprenyl diphosphate + 4-Hydroxybenzoate <=> 4-Hydroxy-3-polyprenylbenzoate + Diphosphate (R05000, EC 2.5.1.39). Catalysed by 4-hydroxybenzoate polyprenyltransferase: G5S_0875.
* 4-Hydroxy-3-polyprenylbenzoate <=> 2-Polyprenylphenol. 2-Polyprenylphenol + CO2 <=> 4-Hydroxy-3-polyprenylbenzoate (R04985, EC 4.1.1.98). Catalysed by flavin prenyltransferase: G5S_0876.
* 2-Methoxy-6-all-trans-polyprenyl-1,4-benzoquinol <=> 5-Methoxy-2-methyl-3-(all-trans-polyprenyl)benzene-1,4-diol. S-Adenosyl-L-methionine + 2-Methoxy-6-all-trans-polyprenyl-1,4-benzoquinol <=> S-Adenosyl-L-homocysteine + 5-Methoxy-2-methyl-3-(all-trans-polyprenyl)benzene-1,4-diol (R09737, EC 2.1.1.201). Catalysed by demethylmenaquinone methyltransferase / 2-methoxy-6-polyprenyl-1,4-benzoquinol methylase: G5S_0556.
* 2,5-Diamino-6-(5-phospho-D-ribosylamino)pyrimidin-4(3H)-one <=> Dihydroneopterin phosphate. 2,5-Diamino-6-(5-phospho-D-ribosylamino)pyrimidin-4(3H)-one <=> Dihydroneopterin phosphate + H2O (R11072, EC 4.2.1.160). Catalysed by 2,5-diamino-6-(5-phospho-D-ribosylamino)pyrimidin-4(3H)-one isomerase/dehydratase: trpF (G5S_1085).
* 3-Hydroxy-L-kynurenine <=> 3-Hydroxyanthranilate. 3-Hydroxy-L-kynurenine + H2O <=> 3-Hydroxyanthranilate + L-Alanine (R02668, EC 3.7.1.3). Catalysed by kynureninase: kynU (G5S_1082).
* 4-Methyl-2-oxopentanoate + Thiamin diphosphate <=> 3-Methyl-1-hydroxybutyl-ThPP + CO2 (R07601, EC 1.2.4.4). Catalysed by 2-oxoisovalerate dehydrogenase E1 component: G5S_0669.
* 3-Methyl-1-hydroxybutyl-ThPP + Enzyme N6-(lipoyl)lysine <=> [Dihydrolipoyllysine-residue (2-methylpropanoyl)transferase] S-(3-methylbutanoyl)dihydrolipoyllysine + Thiamin diphosphate (R07602, EC 1.2.4.4). Catalysed by 2-oxoisovalerate dehydrogenase E1 component: G5S_0669.
* D-Mannose 6-phosphate <=> D-Mannose 1-phosphate (R01818, EC 5.4.2.8). Catalysed by phosphomannomutase: G5S_0682.
* Oxaloacetate <=> L-Aspartate. L-Aspartate + 2-Oxoglutarate <=> Oxaloacetate + L-Glutamate (R00355, EC 2.6.1.1). Catalysed by aspartate aminotransferase: G5S_0303.
* Anthraniloyl-CoA <=> 2-Methylquinolin-4-ol. Anthraniloyl-CoA + 2 Malonyl-CoA <=> 2-Methylquinolin-4-ol + 3 CO2 + 3 CoA (R12049, EC 2.3.1.-). Catalysed by acyl carrier protein: acpP (G5S_0842).
* Indoleglycerol phosphate <=> Indole. Indoleglycerol phosphate <=> Indole + D-Glyceraldehyde 3-phosphate (R02340, EC 4.2.1.20). Catalysed by tryptophan synthase alpha chain: trpA (G5S_1083); tryptophan synthase beta chain: trpB (G5S_1084).
* Orotate + 5-Phospho-alpha-D-ribose 1-diphosphate <=> Orotidine 5'-phosphate. Orotidine 5'-phosphate + Diphosphate <=> Orotate + 5-Phospho-alpha-D-ribose 1-diphosphate (R01870, EC 2.4.2.10). Catalysed by orotate phosphoribosyltransferase: pyrE (G5S_0441).
* Starch <=> Maltodextrin. Starch + n H2O <=> (n+1) Maltodextrin (R11261, EC 3.2.1.68). Catalysed by isoamylase: G5S_0750.
* 3-[(1-Carboxyvinyl)oxy]benzoate <=> 6-Amino-6-deoxyfutalosine. S-Adenosyl-L-methionine + 3-[(1-Carboxyvinyl)oxy]benzoate + H2O <=> 6-Amino-6-deoxyfutalosine + L-Methionine + HCO3- (R10667, EC 2.5.1.120). Catalysed by aminodeoxyfutalosine synthase: G5S_0559.
* Dehypoxanthine futalosine <=> Cyclic dehypoxanthine futalosine. Dehypoxanthine futalosine + S-Adenosyl-L-methionine <=> Cyclic dehypoxanthine futalosine + 5'-Deoxyadenosine + L-Methionine (R08588, EC 1.21.98.1). Catalysed by cyclic dehypoxanthinyl futalosine synthase: G5S_0121.
* Anthranilate <=> N-(5-Phospho-D-ribosyl)anthranilate. N-(5-Phospho-D-ribosyl)anthranilate + Diphosphate <=> Anthranilate + 5-Phospho-alpha-D-ribose 1-diphosphate (R01073, EC 2.4.2.18). Catalysed by anthranilate phosphoribosyltransferase: trpD (G5S_1087).
* 1-(2-Carboxyphenylamino)-1-deoxy-D-ribulose 5-phosphate <=> Indoleglycerol phosphate. 1-(2-Carboxyphenylamino)-1-deoxy-D-ribulose 5-phosphate <=> Indoleglycerol phosphate + CO2 + H2O (R03508, EC 4.1.1.48). Catalysed by indole-3-glycerol phosphate synthase: trpC (G5S_1086).
* Indoleglycerol phosphate <=> L-Tryptophan. L-Serine + Indoleglycerol phosphate <=> L-Tryptophan + D-Glyceraldehyde 3-phosphate + H2O (R02722, EC 4.2.1.20). Catalysed by tryptophan synthase alpha chain: trpA; tryptophan synthase beta chain: trpB.
* (2R)-3-Sulfolactate <=> 3-Sulfopyruvate. (2R)-3-Sulfolactate + NAD+ <=> 3-Sulfopyruvate + NADH + H+ (R07136, EC 1.1.1.37). Catalysed by malate dehydrogenase: G5S_0001.
* L-Tyrosine <=> 3-(4-Hydroxyphenyl)pyruvate. L-Tyrosine + 2-Oxoglutarate <=> 3-(4-Hydroxyphenyl)pyruvate + L-Glutamate (R00734, EC 2.6.1.1). Catalysed by aspartate aminotransferase: G5S_0303.
* Dephospho-CoA <=> CoA. ATP + Dephospho-CoA <=> ADP + CoA (R00130, EC 2.7.1.24). Catalysed by dephospho-CoA kinase: coaE (G5S_0438).

The pathway described above: Metabolic pathways - Chlamydia pecorum E58
KEGG pathway cpm01100
